A KEGG organism pathway
Organism: Coxiella endosymbiont of Amblyomma americanum (Prokaryotes > Bacteria > other Gammaproteobacteria > Coxiella)
Projected from a reference pathway through KEGG orthologs, so not all of it need apply to this organism.

Reaction sequence 1 (genes listed for only part of it)
(1) UDP-N-acetyl-alpha-D-glucosamine => UDP-3-O-(3-hydroxytetradecanoyl)-N-acetylglucosamine. (3R)-3-Hydroxytetradecanoyl-[acyl-carrier protein] + UDP-N-acetyl-alpha-D-glucosamine <=> Acyl-carrier protein + UDP-3-O-(3-hydroxytetradecanoyl)-N-acetylglucosamine (R04567, EC 2.3.1.129). Catalysed by UDP-N-acetylglucosamine acyltransferase: Z664_00925.
(2) UDP-3-O-(3-hydroxytetradecanoyl)-N-acetylglucosamine => UDP-3-O-(3-hydroxytetradecanoyl)-D-glucosamine. UDP-3-O-(3-hydroxytetradecanoyl)-N-acetylglucosamine + H2O <=> UDP-3-O-(3-hydroxytetradecanoyl)-D-glucosamine + Acetate (R04587, EC 3.5.1.108). Catalysed by UDP-3-O-[3-hydroxymyristoyl] N-acetylglucosamine deacetylase: Z664_01440.
(3) UDP-3-O-(3-hydroxytetradecanoyl)-D-glucosamine => UDP-2,3-bis(3-hydroxytetradecanoyl)glucosamine. UDP-3-O-(3-hydroxytetradecanoyl)-D-glucosamine + (3R)-3-Hydroxytetradecanoyl-[acyl-carrier protein] <=> UDP-2,3-bis(3-hydroxytetradecanoyl)glucosamine + Acyl-carrier protein (R04550, EC 2.3.1.191). Catalysed by UDP-3-O-[3-hydroxymyristoyl] glucosamine N-acyltransferase: Z664_00915.
(4) UDP-2,3-bis(3-hydroxytetradecanoyl)glucosamine => Lipid X. UDP-2,3-bis(3-hydroxytetradecanoyl)glucosamine + H2O <=> UMP + Lipid X (R04549, EC 3.6.1.54). Catalysed by UDP-2,3-diacylglucosamine hydrolase: Z664_00615.
(5) UDP-2,3-bis(3-hydroxytetradecanoyl)glucosamine + Lipid X => Lipid A disaccharide. UDP-2,3-bis(3-hydroxytetradecanoyl)glucosamine + Lipid X <=> UDP + Lipid A disaccharide (R04606, EC 2.4.1.182). Catalysed by lipid-A-disaccharide synthase: Z664_00940.
(6) Lipid A disaccharide => 2,3,2'3'-Tetrakis(3-hydroxytetradecanoyl)-D-glucosaminyl-1,6-beta-D-glucosamine 1,4'-bisphosphate. ATP + Lipid A disaccharide <=> ADP + 2,3,2'3'-Tetrakis(3-hydroxytetradecanoyl)-D-glucosaminyl-1,6-beta-D-glucosamine 1,4'-bisphosphate (R04657, EC 2.7.1.130). Catalysed by tetraacyldisaccharide 4'-kinase: Z664_02340.
(7) 2,3,2'3'-Tetrakis(3-hydroxytetradecanoyl)-D-glucosaminyl-1,6-beta-D-glucosamine 1,4'-bisphosphate => 3-Deoxy-D-manno-octulosonyl-lipid IV(A). 2,3,2'3'-Tetrakis(3-hydroxytetradecanoyl)-D-glucosaminyl-1,6-beta-D-glucosamine 1,4'-bisphosphate + CMP-3-deoxy-D-manno-octulosonate <=> 3-Deoxy-D-manno-octulosonyl-lipid IV(A) + CMP (R04658, EC 2.4.99.12). Catalysed by 3-deoxy-D-manno-octulosonic-acid transferase: Z664_01305.
(8) 3-Deoxy-D-manno-octulosonyl-lipid IV(A) => KDO2-lipid IVA. 3-Deoxy-D-manno-octulosonyl-lipid IV(A) + CMP-3-deoxy-D-manno-octulosonate <=> KDO2-lipid IVA + CMP (R05074, EC 2.4.99.13). Catalysed by 3-deoxy-D-manno-octulosonic-acid transferase: Z664_01305.
(9) KDO2-lipid IVA => Lauroyl-KDO2-lipid IV(A). Reaction R05146. No gene is listed for this step.
(10) Lauroyl-KDO2-lipid IV(A) => KDO2-lipid A. Reaction R05075. No gene is listed for this step.

Further reactions
* 3-Deoxy-D-manno-octulosonyl-lipid IV(A) + CMP-3-deoxy-D-manno-octulosonate <=> Di[3-deoxy-D-manno-octulosonyl]-lipid IV(A) + CMP (R06285, EC 2.4.99.13). Catalysed by 3-deoxy-D-manno-octulosonic-acid transferase: Z664_01305.

The pathway described above: Lipopolysaccharide biosynthesis - Coxiella endosymbiont of Amblyomma americanum
KEGG pathway cea00540
Class: Metabolism > Glycan biosynthesis and metabolism
